Galactose metabolism in Zea mays
Subsystem of Saha2011- Genome-scale metabolic network of Zea mays (iRS1563) (LucianaMartins26/DielModels), a genome-scale metabolic model of Zea mays. It holds 34 reactions and 57 genes.
The model file names no subsystems; reactions are grouped by the subsystem or pathway that their identifiers have in BiGG, VMH, KEGG or MetaCyc, so a group may be only a fragment of its pathway.

1. UDP-glucose 4-epimerase (R00291_c_Day)
   UDP-glucose Day <-> UDP-D-galactose Day  (cytoplasm Day)
   Genes: LOC100501486

2. UTP:alpha-D-galactose-1-phosphate uridylyltransferase (R00502_c_Day)
   UTP Day + H+ Day + alpha-D-Galactose 1-phosphate Day <-> Diphosphate Day + UDP-D-galactose Day  (cytoplasm Day)
   Genes: LOC100217128 or LOC100217128 or LOC100217128 or LOC100274592 or LOC100217128 or LOC100274592

3. Raffinose galactohydrolase (R01103_c_Day)
   H2O Day + Raffinose Day -> Sucrose Day + D-Galactose Day  (cytoplasm Day)
   Genes: LOC100501810 or AC209987.4_FG002 or LOC103635008 or LOC100194166 or LOC100194166 or LOC103636404 or LOC103635008 or LOC100384722 or LOC100194166 or LOC100194166 or LOC100194166 or LOC100194166 or LOC100194166 or LOC100194166 or LOC100194166 or LOC100194166 or LOC100194166 or LOC100194166 or LOC100194166 or LOC100194166 or LOC100194166 or LOC100194166 or LOC100194166 or LOC100193331 or LOC100194166 or LOC100281654 or LOC100194166 or LOC100194166 or LOC100194166 or GRMZM2G058925 or LOC100280087 or LOC103635008 or LOC103638801 or LOC103638801 or LOC103632819 or GRMZM2G013357 or GRMZM2G013357 or GRMZM2G013357 or GRMZM2G013357 or GRMZM2G013357 or GRMZM2G013357 or GRMZM2G013357 or GRMZM2G013357 or GRMZM2G013357 or LOC100193602 or LOC100193602 or LOC100272666 or LOC100126887 or LOC100501739 or LOC103635008 or LOC103635008 or LOC100194166 or LOC100194166 or LOC100194166 or LOC100194166 or GRMZM2G013357 or LOC100193331 or LOC103635008 or LOC100273063 or GRMZM2G013357 or LOC100194166 or LOC100273463 or AC205536.3_FG003 or LOC100191305 or LOC103646156 or AC210173.4_FG005 or LOC100384722 or LOC100193331 or GRMZM2G012966

4. sucrose glucohydrolase (R00801_c_Day)
   H2O Day + Sucrose Day -> D-Glucose Day + D-Fructose Day  (cytoplasm Day)
   Genes: LOC100283069

5. ATP:D-galactose 1-phosphotransferase (R01092_c_Day)
   ATP Day + D-Galactose Day <-> ADP Day + 2 H+ Day + alpha-D-Galactose 1-phosphate Day  (cytoplasm Day)

6. Galactosylglycerol galactohydrolase (R01104_c_Day)
   H2O Day + 3-beta-D-Galactosyl-sn-glycerol Day <-> Glycerol Day + D-Galactose Day  (cytoplasm Day)
   Genes: LOC541874

7. 3-O-alpha-D-Galactosyl-1D-myo-inositol galactohydrolase; 1-alpha-D-Galactosyl-myo-inositol galactohydrolase (R01194_c_Day)
   H2O Day + alpha-D-Galactosyl-(1->3)-1D-myo-inositol Day <-> D-Galactose Day + myo-Inositol Day  (cytoplasm Day)

8. Epimelibiose galactohydrolase (R01329_c_Day)
   H2O Day + Epimelibiose Day <-> D-Galactose Day + D-Mannose Day  (cytoplasm Day)
   Genes: LOC100384028

9. Melibiitol galactohydrolase (R02926_c_Day)
   H2O Day + Melibiitol Day <-> D-Galactose Day + D-Sorbitol Day  (cytoplasm Day)
   Genes: GRMZM2G170336 and LOC103639352 and GRMZM2G163610 and AC212361.3_FG010 and AC206185.3_FG002 and AC212667.3_FG005

10. a-galactosidase (stachyose) (R06152_c_Day)
   H2O Day + Stachyose Day <-> D-Galactose Day + Raffinose Day  (cytoplasm Day)

11. Lactose galactohydrolase (R01678_p_Day)
   H2O Day + Lactose Day <-> D-Galactose Day + alpha-D-Glucose Day  (periplasm Day)
   Genes: LOC542712

12. Raffinose fructohydrolase (R02410_c_Day)
   H2O Day + Raffinose Day -> D-Fructose Day + Melibiose Day  (cytoplasm Day)
   Genes: GRMZM2G034278 or GRMZM2G034278

13. melibiose galactohydrolase (R01101_c_Day)
   H2O Day + Melibiose Day -> D-Glucose Day + D-Galactose Day  (cytoplasm Day)
   Genes: LOC100383462 and LOC100194161 and LOC100283135 and LOC103639279 and GRMZM2G093346 and LOC103647558 and LOC100285887 and LOC100193965 and LOC103643121 and LOC100193740 and GRMZM2G332922 and LOC100282326 and LOC100194161

14. 1-alpha-D-Galactosyl-myo-inositol:raffinose galactosyltransferase (R03418_c_Day)
   Raffinose Day + alpha-D-Galactosyl-(1->3)-1D-myo-inositol Day -> myo-Inositol Day + Stachyose Day  (cytoplasm Day)
   Genes: LOC100273566

15. Stachyose fructohydrolase (R03635_c_Day)
   H2O Day + Stachyose Day -> D-Fructose Day + D-Gal alpha 1->6D-Gal alpha 1->6D-Glucose Day  (cytoplasm Day)
   Genes: (LOC100191513 and LOC100273293 and LOC100273293 and LOC100191513) or LOC100191513

16. rxn03838 (R05549_c_Day)
   H2O Day + D-Gal alpha 1->6D-Gal alpha 1->6D-Glucose Day -> D-Galactose Day + Melibiose Day  (cytoplasm Day)
   Genes: LOC100283443 or LOC100382372 or LOC100502333

17. Protein-N(pai)-phosphohistidine:sugar N(pai)-phosphotransferase (R04393_c_Day)
   Lactose Day + Protein N(pi)-phospho-L-histidine Day <-> Protein histidine Day + Lactose 6-phosphate Day  (cytoplasm Day)
   Genes: LOC103647610

18. UDP-glucose 4-epimerase (R00291_c_Night)
   UDP-glucose Night <-> UDP-D-galactose Night  (cytoplasm Night)

19. UTP:alpha-D-galactose-1-phosphate uridylyltransferase (R00502_c_Night)
   alpha-D-Galactose 1-phosphate Night + UTP Night + H+ Night <-> Diphosphate Night + UDP-D-galactose Night  (cytoplasm Night)

20. Raffinose galactohydrolase (R01103_c_Night)
   Raffinose Night + H2O Night -> Sucrose Night + D-Galactose Night  (cytoplasm Night)

21. sucrose glucohydrolase (R00801_c_Night)
   Sucrose Night + H2O Night -> D-Glucose Night + D-Fructose Night  (cytoplasm Night)

22. ATP:D-galactose 1-phosphotransferase (R01092_c_Night)
   D-Galactose Night + ATP Night <-> ADP Night + 2 H+ Night + alpha-D-Galactose 1-phosphate Night  (cytoplasm Night)

23. Galactosylglycerol galactohydrolase (R01104_c_Night)
   3-beta-D-Galactosyl-sn-glycerol Night + H2O Night <-> Glycerol Night + D-Galactose Night  (cytoplasm Night)

24. 3-O-alpha-D-Galactosyl-1D-myo-inositol galactohydrolase; 1-alpha-D-Galactosyl-myo-inositol galactohydrolase (R01194_c_Night)
   alpha-D-Galactosyl-(1->3)-1D-myo-inositol Night + H2O Night <-> D-Galactose Night + myo-Inositol Night  (cytoplasm Night)

25. Epimelibiose galactohydrolase (R01329_c_Night)
   Epimelibiose Night + H2O Night <-> D-Mannose Night + D-Galactose Night  (cytoplasm Night)

26. Melibiitol galactohydrolase (R02926_c_Night)
   Melibiitol Night + H2O Night <-> D-Sorbitol Night + D-Galactose Night  (cytoplasm Night)

27. a-galactosidase (stachyose) (R06152_c_Night)
   Stachyose Night + H2O Night <-> Raffinose Night + D-Galactose Night  (cytoplasm Night)

28. Lactose galactohydrolase (R01678_p_Night)
   Lactose Night + H2O Night <-> D-Galactose Night + alpha-D-Glucose Night  (periplasm Night)

29. Raffinose fructohydrolase (R02410_c_Night)
   H2O Night + Raffinose Night -> D-Fructose Night + Melibiose Night  (cytoplasm Night)

30. melibiose galactohydrolase (R01101_c_Night)
   Melibiose Night + H2O Night -> D-Glucose Night + D-Galactose Night  (cytoplasm Night)

31. 1-alpha-D-Galactosyl-myo-inositol:raffinose galactosyltransferase (R03418_c_Night)
   Raffinose Night + alpha-D-Galactosyl-(1->3)-1D-myo-inositol Night -> Stachyose Night + myo-Inositol Night  (cytoplasm Night)

32. Stachyose fructohydrolase (R03635_c_Night)
   H2O Night + Stachyose Night -> D-Gal alpha 1->6D-Gal alpha 1->6D-Glucose Night + D-Fructose Night  (cytoplasm Night)

33. rxn03838 (R05549_c_Night)
   H2O Night + D-Gal alpha 1->6D-Gal alpha 1->6D-Glucose Night -> D-Galactose Night + Melibiose Night  (cytoplasm Night)

34. Protein-N(pai)-phosphohistidine:sugar N(pai)-phosphotransferase (R04393_c_Night)
   Protein N(pi)-phospho-L-histidine Night + Lactose Night <-> Protein histidine Night + Lactose 6-phosphate Night  (cytoplasm Night)